# Aminobenzoate degradation - Synechococcus sp. WH 8109
KEGG pathway syh00627
Organism: Synechococcus sp. WH 8109 (Prokaryotes > Bacteria > Cyanobacteriota > Synechococcus)
Genes are placed on KEGG's reference pathway by orthology. The organism may not use every step.
Class: Metabolism > Xenobiotics biodegradation and metabolism

## Reactions
* Benzoyl phosphate => Benzoate. Benzoyl phosphate + H2O <=> Benzoate + Orthophosphate (R01421, EC 3.6.1.7). Catalysed by acylphosphatase: Syncc8109_2016.
* Phenol => 4-Hydroxybenzoate. 4-Hydroxybenzoate <=> Phenol + CO2 (R01238, EC 4.1.1.61). Catalysed by flavin prenyltransferase: ubiX (Syncc8109_1354).
